Genome-scale model of Yarrowia lipolytica W29 (yhong075-sketch/iyali26_gem): Pyrimidine metabolism
Organism: Yarrowia lipolytica
64 reactions and 29 genes.

1. 5'-nucleotidase (CMP), EC 3.1.3.5, 3.1.3.-, 3.1.3.2, 3.1.3.91
   H2O + CMP -> phosphate + cytidine  (cytoplasm)
   Genes: YALI1_F34187g [YALI1F34187g]

2. cytidine deaminase, EC 3.5.4.5
   H2O + cytidine -> ammonium + uridine  (cytoplasm)
   Genes: YALI1_D21023g [YALI1D21023g]

3. uridine kinase (ATP:uridine), EC 2.7.1.48
   ATP + uridine -> ADP + UMP  (cytoplasm)
   Genes: YALI1_E36477g [YALI1E36477g]

4. 5'-nucleotidase (UMP), EC 3.1.3.5, 3.1.3.-, 3.1.3.2, 3.1.3.91
   H2O + UMP -> phosphate + uridine  (cytoplasm)
   Genes: YALI1_F34187g [YALI1F34187g]

5. uridine kinase (GTP:uridine), EC 2.7.1.48
   uridine + GTP -> UMP + GDP  (cytoplasm)
   Genes: YALI1_E36477g [YALI1E36477g]

6. UMP kinase, EC 2.7.4.14, 2.7.4.22, 2.7.4.4
   ATP + UMP <-> UDP + ADP  (cytoplasm)
   Genes: YALI1_F12969g [YALI1F12969g]

7. UTP:uridine 5'-phosphotransferase, EC 2.7.1.48
   uridine + UTP <-> UDP + UMP  (cytoplasm)
   Genes: YALI1_E36477g [YALI1E36477g]

8. ITP:uridine 5'-phosphotransferase, EC 2.7.1.48
   uridine + ITP <-> UMP + IDP  (cytoplasm)
   Genes: YALI1_E36477g [YALI1E36477g]

9. dATP:uridine 5'-phosphotransferase, EC 2.7.1.48
   uridine + dATP <-> UMP + dADP  (cytoplasm)
   Genes: YALI1_E36477g [YALI1E36477g]

10. dGTP:uridine 5'-phosphotransferase, EC 2.7.1.48
   uridine + dGTP <-> UMP + dGDP  (cytoplasm)
   Genes: YALI1_E36477g [YALI1E36477g]

11. dTTP:uridine 5'-phosphotransferase, EC 2.7.1.48
   uridine + dTTP <-> UMP + dTDP  (cytoplasm)
   Genes: YALI1_E36477g [YALI1E36477g]

12. dCTP:uridine 5'-phosphotransferase, EC 2.7.1.48
   uridine + dCTP <-> UMP + dCDP  (cytoplasm)
   Genes: YALI1_E36477g [YALI1E36477g]

13. dUTP:uridine 5'-phosphotransferase, EC 2.7.1.48
   uridine + dUTP <-> UMP + dUDP  (cytoplasm)
   Genes: YALI1_E36477g [YALI1E36477g]

14. nucleoside diphosphate kinase, EC 2.7.4.6
   ATP + dUDP <-> ADP + dUTP  (cytoplasm)
   Genes: YALI1_F12874g [YALI1F12874g]

15. dUTP diphosphatase, EC 3.6.1.23
   H2O + dUTP -> diphosphate + dUMP  (cytoplasm)
   Genes: COBRAProtein295 [YALI1F25908g]

16. dCMP deaminase, EC 3.5.4.12
   H2O + dCMP <-> ammonium + dUMP  (cytoplasm)
   Genes: YALI1_C32031g [YALI1C32031g]

17. thymidylate synthase, EC 2.1.1.45
   5,10-methylenetetrahydrofolate + dUMP -> dihydrofolic acid + dTMP + 2 H+_p+1  (cytoplasm)
   Genes: YALI1_C15297g [YALI1C15297g]

18. pyrimidine-specific carbamoyl-phosphate synthase/aspartate carbamoyltransferase (channelled), EC 2.1.3.2, 3.5.1.2, 6.3.4.16, 6.3.5.5
   L-aspartate + H+_p+1 + L-glutamine + 2 ATP + bicarbonate + H2O -> 2 phosphate + N-carbamoyl-L-aspartate + 2 ADP + L-glutamate  (cytoplasm)
   Genes: COBRAProtein183 [YALI1E11768g]

19. dihydroorotase, EC 3.5.2.3
   H2O + (S)-dihydroorotate <-> N-carbamoyl-L-aspartate  (cytoplasm)
   Genes: YALI1_F29987g [YALI1F29987g]

20. orotate phosphoribosyltransferase, EC 2.4.2.10
   diphosphate + orotidine 5'-(dihydrogen phosphate) <-> PRPP + orotate + 2 H+_p+1  (cytoplasm)
   Genes: COBRAProtein546 [YALI1F28485g]

21. orotidine-5'-phosphate decarboxylase, EC 4.1.1.23
   3 H+_p+1 + orotidine 5'-(dihydrogen phosphate) -> CO2 + UMP  (cytoplasm)
   Genes: URA3 [YALI1E31685g]

22. thioredoxin reductase (NADPH), EC 1.8.1.9
   H+_p+1 + NADPH + TRX1-disulphide -> NADP(+)_C21H28N7O17P3 + TRX1  (cytoplasm)
   Genes: COBRAProtein640 [YALI1D35735g] and YALI1_F02309g [YALI1F02309g]

23. ribonucleoside-triphosphate reductase (CTP), EC 1.17.4.2
   CTP + TRX1 -> H2O + dCTP + TRX1-disulphide  (cytoplasm)
   Genes: YALI1_F02309g [YALI1F02309g]

24. dCTP deaminase, EC 3.5.4.12
   H2O + dCTP -> ammonium + dUTP  (cytoplasm)
   Genes: YALI1_C32031g [YALI1C32031g]

25. dUTP:cytidine 5'-phosphotransferase, EC 2.7.1.48
   cytidine + dUTP <-> CMP + dUDP  (cytoplasm)
   Genes: YALI1_E36477g [YALI1E36477g]

26. uridylate kinase (dUMP), EC 2.7.4.9, 2.7.4.13, 2.7.4.14, 2.7.4.4
   ATP + dUMP <-> ADP + dUDP  (cytoplasm)
   Genes: YALI1_F12969g [YALI1F12969g]

27. nucleoside diphosphate kinase, EC 2.7.4.6
   ATP + dCDP <-> ADP + dCTP  (cytoplasm)
   Genes: YALI1_F12874g [YALI1F12874g]

28. dCTP:cytidine 5'-phosphotransferase, EC 2.7.1.48
   cytidine + dCTP <-> CMP + dCDP  (cytoplasm)
   Genes: YALI1_E36477g [YALI1E36477g]

29. cytidylate kinase (dCMP), EC 2.7.4.14, 2.7.4.13, 2.7.4.25
   ATP + dCMP <-> ADP + dCDP  (cytoplasm)
   Genes: YALI1_F12969g [YALI1F12969g]

30. ribonucleoside-triphosphate reductase (UTP), EC 1.17.4.2
   UTP + TRX1 -> H2O + dUTP + TRX1-disulphide  (cytoplasm)
   Genes: YALI1_F02309g [YALI1F02309g]

31. ribonucleotide reductase, EC 1.17.4.1
   CDP + TRX1 -> H2O + TRX1-disulphide + dCDP  (cytoplasm)
   Genes: YALI1_D04261g [YALI1D04261g] or YALI1_F39330g [YALI1F39330g] or YALI1_B05072g [YALI1B05072g]

32. ribonucleotide reductase, EC 1.17.4.1
   UDP + TRX1 -> H2O + TRX1-disulphide + dUDP  (cytoplasm)
   Genes: YALI1_F39330g [YALI1F39330g] or (YALI1_B05072g [YALI1B05072g] and YALI1_F02309g [YALI1F02309g])

33. uracil phosphoribosyltransferase, EC 2.4.2.9
   PRPP + uracil + 5 H+_p+1 -> UMP + diphosphate  (cytoplasm)
   Genes: YALI1_F38986g [YALI1F38986g]

34. UMP:diphosphate phospho-alpha-D-ribosyltransferase, EC 2.4.2.9
   PRPP + uracil + 5 H+_p+1 -> UMP + diphosphate  (cytoplasm)
   Genes: YALI1_E24479g [YALI1E24479g] or YALI1_F38986g [YALI1F38986g]

35. dTMP kinase, EC 2.7.4.9
   ATP + dTMP <-> ADP + dTDP  (cytoplasm)
   Genes: YALI1_C18590g [YALI1C18590g]

36. nucleoside diphosphate kinase, EC 2.7.4.6
   ATP + dTDP <-> ADP + dTTP  (cytoplasm)
   Genes: YALI1_F12874g [YALI1F12874g]

37. dTTP:cytidine 5'-phosphotransferase, EC 2.7.1.48
   cytidine + dTTP <-> CMP + dTDP  (cytoplasm)
   Genes: YALI1_E36477g [YALI1E36477g]

38. dTDP phosphohydrolase, EC 3.6.1.5, 3.6.1.55, 3.6.1.6, 3.6.1.-
   H2O + dTDP -> phosphate + dTMP  (cytoplasm)
   Genes: YALI1_C27061g [YALI1C27061g] or YALI1_A01198g [YALI1A01198g]

39. 5'-nucleotidase (dTMP), EC 3.1.3.5, 3.1.3.-, 3.1.3.31, 3.1.3.89, 3.1.3.35
   H2O + dTMP -> phosphate + thymidine  (cytoplasm)
   Genes: YALI1_F34187g [YALI1F34187g]

40. thymidine phosphorylase, EC 2.4.2.4, 2.4.2.1
   phosphate + thymidine <-> 2-deoxy-D-ribofuranose 1-phosphate + thymine  (cytoplasm)
   Genes: YALI1_F37714g [YALI1F37714g]

41. deoxyuridine phosphorylase, EC 2.4.2.1
   phosphate + 2'-deoxyuridine <-> uracil + 2-deoxy-D-ribofuranose 1-phosphate  (cytoplasm)
   Genes: YALI1_F37714g [YALI1F37714g]

42. dTTP nucleotidohydrolase, EC 3.6.1.5, 3.6.1.15, 3.6.1.39
   H2O + dTTP -> phosphate + dTDP  (cytoplasm)
   Genes: YALI1_C27061g [YALI1C27061g] or YALI1_A01198g [YALI1A01198g]

43. dGTP:cytidine 5'-phosphotransferase, EC 2.7.1.48
   cytidine + dGTP <-> CMP + dGDP  (cytoplasm)
   Genes: YALI1_E36477g [YALI1E36477g]

44. dATP:cytidine 5'-phosphotransferase, EC 2.7.1.48
   cytidine + dATP <-> CMP + dADP  (cytoplasm)
   Genes: YALI1_E36477g [YALI1E36477g]

45. ITP:cytidine 5'-phosphotransferase, EC 2.7.1.48
   cytidine + ITP <-> CMP + IDP  (cytoplasm)
   Genes: YALI1_E36477g [YALI1E36477g]

46. cytidine kinase (GTP), EC 2.7.1.48
   cytidine + GTP -> CMP + GDP  (cytoplasm)
   Genes: YALI1_E36477g [YALI1E36477g]

47. ATP:cytidine 5'-phosphotransferase, EC 2.7.1.48
   ATP + cytidine <-> CMP + ADP  (cytoplasm)
   Genes: YALI1_E36477g [YALI1E36477g]

48. UTP:cytidine 5'-phosphotransferase, EC 2.7.1.48
   cytidine + UTP <-> UDP + CMP  (cytoplasm)
   Genes: YALI1_E36477g [YALI1E36477g]

49. cytosine deaminase, EC 3.5.4.1
   H2O + cytosine -> ammonium + uracil  (cytoplasm)
   Genes: YALI1_F29751g [YALI1F29751g]

50. dihydoorotic acid dehydrogenase, EC 1.3.98.1, 1.3.5.2
   fumarate + (S)-dihydroorotate -> orotate + succinate  (cytoplasm)
   Genes: YALI1_D23995g [YALI1D23995g]

51. nucleoside diphosphatase, EC 3.6.1.5
   UDP + H2O -> phosphate + UMP  (cytoplasm)
   Genes: YALI1_C27061g [YALI1C27061g]

52. nucleoside-diphosphate kinase (ATP:UDP), EC 2.7.4.6
   UDP + ATP <-> ADP + UTP  (cytoplasm)
   Genes: YALI1_F12874g [YALI1F12874g]

53. CTP synthase (glutamine), EC 6.3.4.2
   H2O + L-glutamine + ATP + UTP -> phosphate + L-glutamate + ADP + CTP  (cytoplasm)
   Genes: YALI1_B07366g [YALI1B07366g]

54. nucleoside diphosphate kinase, EC 2.7.4.6
   ATP + CDP <-> ADP + CTP  (cytoplasm)
   Genes: YALI1_F12874g [YALI1F12874g]

55. nucleoside triphosphatase, EC 3.6.1.5
   H2O + CTP -> phosphate + CDP  (cytoplasm)
   Genes: YALI1_C27061g [YALI1C27061g]

56. nucleoside diphosphatase, EC 3.6.1.5
   H2O + CDP -> phosphate + CMP  (cytoplasm)
   Genes: YALI1_C27061g [YALI1C27061g]

57. cytidylate kinase (CMP), EC 2.7.4.14, 2.7.4.25
   CMP + ATP <-> ADP + CDP  (cytoplasm)
   Genes: YALI1_F12969g [YALI1F12969g]

58. CTP synthase (NH3), EC 6.3.4.2
   ammonium + ATP + UTP -> phosphate + ADP + CTP  (cytoplasm)
   Genes: YALI1_B07366g [YALI1B07366g]

59. nucleoside triphosphatase, EC 3.6.1.5
   H2O + UTP -> UDP + phosphate  (cytoplasm)
   Genes: YALI1_C27061g [YALI1C27061g]

60. Uridine triphosphate pyrophosphohydrolase, EC 3.6.1.19, 3.6.1.66
   H2O + UTP -> UMP + diphosphate  (cytoplasm)
   Genes: COBRAProtein966 [YALI1B29883g]

61. thioredoxin reductase (NADPH), EC 1.8.1.9, 1.8.1.7
   H+_p+1 + NADPH + TRX1-disulphide -> NADP(+)_C21H28N7O17P3 + TRX1  (mitochondria)
   Genes: (YALI1_E27791g [YALI1E27791g] and COBRAProtein640 [YALI1D35735g]) or (COBRAProtein374 [YALI1E21406g] and YALI1_F02309g [YALI1F02309g])

62. 5'-nucleotidase (dCMP), EC 3.1.3.5, 3.1.3.-, 3.1.3.2, 3.1.3.89
   H2O + dCMP -> phosphate + deoxycytidine  (cytoplasm)
   Genes: YALI1_F34187g [YALI1F34187g]

63. deoxycytidine deaminase, EC 3.5.4.5
   H2O + deoxycytidine -> ammonium + 2'-deoxyuridine  (cytoplasm)
   Genes: YALI1_D21023g [YALI1D21023g]

64. ribonucleotide reductase, EC 1.17.4.1
   TRX1 [nucleus] + UDP [nucleus] -> H2O [cytoplasm] + TRX1-disulphide [nucleus] + dUDP [nucleus]
   Genes: YALI1_F39330g [YALI1F39330g] or (YALI1_B05072g [YALI1B05072g] and YALI1_F02309g [YALI1F02309g])

Genes: YALI1_F34187g, COBRAProtein183, YALI1_B07366g, YALI1_D21023g, YALI1_E36477g, YALI1_F29751g, YALI1_C32031g, YALI1_F37714g, YALI1_F29987g, YALI1_C18590g, COBRAProtein295, YALI1_D23995g, YALI1_C27061g, YALI1_F12874g, COBRAProtein546, URA3, YALI1_F02309g, YALI1_D04261g, YALI1_F39330g, YALI1_B05072g, COBRAProtein640, YALI1_E27791g, COBRAProtein374, YALI1_C15297g, YALI1_F12969g, YALI1_F38986g, COBRAProtein966, YALI1_A01198g, YALI1_E24479g